One subsystem of iPfu, Genome-scale metabolic model of Pyrococcus furiosus Strain DSM 3638 (zhanglab/GEM-iPfu), a genome-scale metabolic model of an organism or community that the file does not name: 24 reactions and 18 genes.

reaction | equation | compartment | EC | gene rule | PMID
L-Leucine:2-oxoglutarate aminotransferase (BcAT) | 2-Oxoglutarate (Akg) + L-Leucine (Leu-L) <=> L-Glutamic acid (Glu-L) + 4-Methyl-2-oxopentanoate | cytosol | 2.6.1.- | PF0121 | 24687296
L-Valine:2-oxoglutarate aminotransferase (BcAT) | 2-Oxoglutarate (Akg) + L-Valine (Val-L) <=> L-Glutamic acid (Glu-L) + 2-Oxoisovalerate (OxoIV) | cytosol | - | PF0121 | 24687296
L-Isoleucine:2-oxoglutarate aminotransferase (BcAT) | 2-Oxoglutarate (Akg) + L-Isoleucine (Ile-L) <=> L-Glutamic acid (Glu-L) + (S)-3-Methyl-2-oxopentanoate (OxoIC) | cytosol | 2.6.1.- | PF0121 | 24687296
L-Methionine:2-oxoglutarate aminotransferase (BcAT) | 2-Oxoglutarate (Akg) + L-Methionine (Met-L) <=> L-Glutamic acid (Glu-L) + 4-Methylthio-2-oxobutanoic acid | cytosol | 2.6.1.- | PF0121 | 24687296
L-Isoleucine:tRNA(Ile) ligase (AMP-forming) | ATP + L-Isoleucine (Ile-L) + tRNA(Ile) <=> Diphosphate + AMP + L-Isoleucyl-tRNA(Ile) | cytosol | 6.1.1.5 | PF1096 | -
L-Leucine:tRNA(Leu) ligase (AMP-forming) | ATP + L-Leucine (Leu-L) + tRNA(Leu) <=> Diphosphate + AMP + L-Leucyl-tRNA(Leu) | cytosol | 6.1.1.4 | PF0890 | -
L-Valine:tRNAVal ligase (AMP-forming) | ATP + L-Valine (Val-L) + tRNA(Val) <=> Diphosphate + AMP + L-Valyl-tRNA(Val) | cytosol | 6.1.1.9 | PF0290 | -
(R)-2-Methylmalate hydro-lyase (2-methylmaleate-forming) | D-Citramalate <=> H2O + Citraconic acid | cytosol | 4.2.1.35 | (PF1680 and PF1679) or (PF0939 and PF0938) | 17767731, 17449626
2-Isopropylmalate hydrolyase (LeuC) | 3-Carboxy-3-hydroxy-4-methylpentanoate <=> H2O + 2-Isopropylmaleate | cytosol | 4.2.1.33 | (PF1680 and PF1679) or (PF0939 and PF0938) | 17767731, 17449626
3-Isopropylmalate hydrolyase (LeuD) | (2R,3S)-3-Isopropylmalate <=> H2O + 2-Isopropylmaleate | cytosol | 4.2.1.33 | (PF1680 and PF1679) or (PF0939 and PF0938) | 17767731, 17449626
(2R,3S)-3-isopropylmalate:NAD+ oxidoreductase | NAD + (2R,3S)-3-Isopropylmalate <=> NADH + Proton (H+) + (2S)-2-Isopropyl-3-oxosuccinate | cytosol | 1.1.1.85 | PF0940 | 15845397
(R)-2,3-Dihydroxy-3-methylbutanoate:NADP+ oxidoreductase (isomerizing) | NADP + (R)-2,3-Dihydroxy-3-methylbutanoate <=> NADPH + Proton (H+) + 3-Hydroxy-3-methyl-2-oxobutanoic acid | cytosol | 1.1.1.86 | PF0936 | -
(R)-2,3-Dihydroxy-3-methylpentanoate:NADP+ oxidoreductase (isomerizing) | NADP + (R)-2,3-Dihydroxy-3-methylpentanoate <=> NADPH + Proton (H+) + (R)-3-Hydroxy-3-methyl-2-oxopentanoate | cytosol | 1.1.1.86 | PF0936 | -
(S)-2-Aceto-2-hydroxybutanoate:NADP+ oxidoreductase (isomerizing) | (S)-2-Aceto-2-hydroxybutanoate <=> (R)-3-Hydroxy-3-methyl-2-oxopentanoate | cytosol | 1.1.1.86, 5.4.99.3 | PF0936 | -
(S)-2-Acetolactate methylmutase | (S)-2-Acetolactate <=> 3-Hydroxy-3-methyl-2-oxobutanoic acid | cytosol | 1.1.1.86, 5.4.99.3 | PF0936 | -
(R)-2,3-Dihydroxy-3-methylbutanoate hydro-lyase | (R)-2,3-Dihydroxy-3-methylbutanoate => H2O + 2-Oxoisovalerate (OxoIV) | cytosol | 4.2.1.9 | PF0942 | -
(R)-2,3-Dihydroxy-3-methylpentanoate hydro-lyase | (R)-2,3-Dihydroxy-3-methylpentanoate => H2O + (S)-3-Methyl-2-oxopentanoate (OxoIC) | cytosol | 4.2.1.9 | PF0942 | -
pyruvate:2-oxobutanoate acetaldehydetransferase (decarboxylating) | Pyruvate (Pyr) + 2-Oxobutanoate => CO2 + (S)-2-Aceto-2-hydroxybutanoate | cytosol | 2.2.1.6 | PF0935 | -
ADP-dependent isobutyrate CoA synthetase (ACS1-A, ACS5-A) | ADP + Phosphate + Isobutyryl-CoA (ibcoa) => ATP + Coenzyme A (CoA) + 2-Methylpropanoate | cytosol | 6.2.1.13 | PF1837 and (PF1838 or PF1540) | 24669200
GDP-dependent isobutyrate CoA synthetase (ACS1-G, ACS5-G) | Phosphate + GDP + Isobutyryl-CoA (ibcoa) => Coenzyme A (CoA) + GTP + 2-Methylpropanoate | cytosol | 6.2.1.13 | PF1787 and (PF1838 or PF1540) | 24669200
ADP-dependent Isovalerate:CoA synthetase (ACS2-A, ACS5-A) | ADP + Phosphate + Isovaleryl-CoA (IvCoA) => ATP + Coenzyme A (CoA) + Isovalerate | cytosol | 6.2.1.13 | PF1837 and (PF1838 or PF0532) | 24669200
GDP-dependent Isovalerate:CoA synthetase (ACS2-G, ACS3-G, ACS5-G) | Phosphate + GDP + Isovaleryl-CoA (IvCoA) => Coenzyme A (CoA) + GTP + Isovalerate | cytosol | 6.2.1.13 | PF1787 and (PF1838 or PF0233 or PF0532) | 24669200
ADP-dependent 2-Methylbutyrate:CoA synthetase (ACS2-A, ACS5-A) | ADP + Phosphate + (S)-2-Methylbutanoyl-CoA (mbcoa) => ATP + Coenzyme A (CoA) + 2-Methylbutyrate | cytosol | 6.2.1.13 | PF1837 and (PF1838 or PF0532) | 24669200
GDP-dependent 2-Methylbutyrate:CoA synthetase (ACS2-G, ACS5-G) | Phosphate + GDP + (S)-2-Methylbutanoyl-CoA (mbcoa) => Coenzyme A (CoA) + GTP + 2-Methylbutyrate | cytosol | 6.2.1.13 | PF1787 and (PF1838 or PF0532) | 24669200

Genes: PF0121, PF1096, PF0890, PF0290, PF1680, PF1679, PF0939, PF0938, PF0940, PF0936, PF0942, PF0935, PF1837, PF1838, PF1540, PF1787, PF0532, PF0233

Subsystem: "Branch-chain amino acids metabolism, Valine, leucine and isoleucine metabolism"